blankName (saracardoso/Metabolic_Models): Carnitine shuttle (mitochondrial)
Organism: Homo sapiens
112 reactions and 8 genes.

reaction | equation | compartment | EC | gene rule | PMID
MAR00161 | CoA + O-butanoylcarnitine → butyryl-CoA + L-carnitine | mitochondria | 2.3.1.7 | CRAT or CPT2 | 12133002, 4475632, 5810070 Closed in the default model.
MAR00160 | L-carnitine [cytosol] + O-butanoylcarnitine [mitochondria] ⇌ L-carnitine [mitochondria] + O-butanoylcarnitine [cytosol] | several | - | SLC25A20 | 14598172, 18406340, 6361812, 8132483, 1735445, 1988962, 2351134, 2355017, 7892212
MAR00162 | L-carnitine [mitochondria] + L-octanoylcarnitine [cytosol] ⇌ L-carnitine [cytosol] + L-octanoylcarnitine [mitochondria] | several | - | SLC25A20 | 14598172, 18406340, 6361812, 8132483, 1735445, 1988962, 2351134, 2355017, 7892212
MAR02596 | L-carnitine [cytosol] + O-propanoylcarnitine [mitochondria] ⇌ L-carnitine [mitochondria] + O-propanoylcarnitine [cytosol] | several | - | SLC25A20 or SLC25A29 | 14598172, 18406340, 6361812, 8132483, 1735445, 1988962, 2351134, 2355017, 7892212
MAR00163 | CoA + L-octanoylcarnitine ⇌ L-carnitine + octanoyl-CoA | mitochondria | 2.3.1.137 | CROT | 1735445, 1988962, 2355017, 6361812, 7892212
MAR02592 | L-carnitine [mitochondria] + O-acetylcarnitine [cytosol] → L-carnitine [cytosol] + O-acetylcarnitine [mitochondria] | several | - | SLC25A20 or SLC25A29 | 14598172, 18406340, 6361812, 8132483, 1735445, 1988962, 2351134, 2355017, 7892212 Closed in the default model.
MAR02603 | dodecanoylcarnitine [mitochondria] + L-carnitine [cytosol] ⇌ dodecanoylcarnitine [cytosol] + L-carnitine [mitochondria] | several | - | SLC22A9 or SLC22A1 or SLC25A20 or SLC25A29 or SLC22A4 | -
MAR02593 | CoA + O-acetylcarnitine ⇌ acetyl-CoA + L-carnitine | mitochondria | 2.3.1.7 | CRAT or CPT2 | 14598172, 2351134, 6361812, 8132483
MAR02600 | L-carnitine [mitochondria] + malonyl-carnitin [cytosol] → L-carnitine [cytosol] + malonyl-carnitin [mitochondria] | several | - | SLC22A9 or SLC22A1 or SLC25A20 or SLC25A29 or SLC22A4 | 14598172, 18406340, 6361812, 8132483, 1735445, 1988962, 2351134, 2355017, 7892212 Closed in the default model.
MAR02606 | L-carnitine [cytosol] + tridecanoylcarnitine [mitochondria] → L-carnitine [mitochondria] + tridecanoylcarnitine [cytosol] | several | - | SLC22A9 or SLC22A1 or SLC25A20 or SLC25A29 or SLC22A4 | - Closed in the default model.
MAR02604 | CoA + dodecanoylcarnitine ⇌ lauroyl-CoA + L-carnitine | mitochondria | 2.3.1.7 | CRAT or CPT2 | -
MAR02609 | L-carnitine [cytosol] + tetradecanoylcarnitine [mitochondria] ⇌ L-carnitine [mitochondria] + tetradecanoylcarnitine [cytosol] | several | - | SLC22A9 or SLC22A1 or SLC25A20 or SLC25A29 or SLC22A4 | -
MAR02610 | CoA + tetradecanoylcarnitine ⇌ L-carnitine + myristoyl-CoA | mitochondria | 2.3.1.7 | CRAT or CPT2 | -
MAR02613 | (9E)-tetradecenoyl-CoA + L-carnitine ⇌ CoA + tetradecenoylcarnitine(5) | mitochondria | 2.3.1.7 | CRAT or CPT2 | -
MAR02612 | L-carnitine [cytosol] + tetradecenoylcarnitine(5) [mitochondria] → L-carnitine [mitochondria] + tetradecenoylcarnitine(5) [cytosol] | several | - | SLC22A9 or SLC22A1 or SLC25A20 or SLC25A29 or SLC22A4 | - Closed in the default model.
MAR02618 | (7Z)-tetradecenoyl-CoA + L-carnitine → CoA + tetradecenoylcarnitine(7) | mitochondria | 2.3.1.7 | CRAT or CPT2 | - Closed in the default model.
MAR02616 | L-carnitine [cytosol] + tetradecenoylcarnitine(7) [mitochondria] → L-carnitine [mitochondria] + tetradecenoylcarnitine(7) [cytosol] | several | - | SLC22A9 or SLC22A1 or SLC25A20 or SLC25A29 or SLC22A4 | - Closed in the default model.
MAR02622 | 5-tetradecenoyl-CoA + L-carnitine → CoA + tetradecenoylcarnitine(9) | mitochondria | 2.3.1.7 | CRAT or CPT2 | - Closed in the default model.
MAR02621 | L-carnitine [cytosol] + tetradecenoylcarnitine(9) [mitochondria] → L-carnitine [mitochondria] + tetradecenoylcarnitine(9) [cytosol] | several | - | SLC22A9 or SLC22A1 or SLC25A20 or SLC25A29 or SLC22A4 | - Closed in the default model.
MAR02625 | CoA + pentadecanoylcarnitine ⇌ L-carnitine + pentadecanoyl-CoA | mitochondria | 2.3.1.7 | CRAT or CPT2 | -
MAR02630 | CoA + L-palmitoylcarnitine ⇌ L-carnitine + palmitoyl-CoA | mitochondria | 2.3.1.7 | CRAT or CPT2 | 1735445, 1988962, 2355017, 6361812, 7892212, 7711730
MAR02635 | 7-hexadecenoyl-CoA + L-carnitine → CoA + hexadecenoylcarnitine(9) | mitochondria | 2.3.1.7 | CRAT or CPT2 | - Closed in the default model.
MAR02634 | hexadecenoylcarnitine(9) [mitochondria] + L-carnitine [cytosol] → hexadecenoylcarnitine(9) [cytosol] + L-carnitine [mitochondria] | several | - | SLC22A9 or SLC22A1 or SLC25A20 or SLC25A29 or SLC22A4 | - Closed in the default model.
MAR02638 | L-carnitine [cytosol] + palmitoleoyl-carnitine [mitochondria] ⇌ L-carnitine [mitochondria] + palmitoleoyl-carnitine [cytosol] | several | - | SLC22A9 or SLC22A1 or SLC25A20 or SLC25A29 or SLC22A4 | 14598172, 18406340, 6361812, 8132483, 1735445, 1988962, 2351134, 2355017, 7892212
MAR02646 | CoA + heptadecanoylcarnitine ⇌ heptadecanoyl-CoA + L-carnitine | mitochondria | 2.3.1.7 | CRAT or CPT2 | -
MAR02650 | (10Z)-heptadecenoyl-CoA + L-carnitine → CoA + heptadecenoylcarnitine(7) | mitochondria | 2.3.1.7 | CRAT or CPT2 | - Closed in the default model.
MAR02649 | heptadecenoylcarnitine(7) [mitochondria] + L-carnitine [cytosol] → heptadecenoylcarnitine(7) [cytosol] + L-carnitine [mitochondria] | several | - | SLC22A9 or SLC22A1 or SLC25A20 or SLC25A29 or SLC22A4 | - Closed in the default model.
MAR02653 | 9-heptadecenoyl-CoA + L-carnitine → CoA + heptadecenoylcarnitine(8) | mitochondria | 2.3.1.7 | CRAT or CPT2 | - Closed in the default model.
MAR02652 | heptadecenoylcarnitine(8) [mitochondria] + L-carnitine [cytosol] → heptadecenoylcarnitine(8) [cytosol] + L-carnitine [mitochondria] | several | - | SLC22A9 or SLC22A1 or SLC25A20 or SLC25A29 or SLC22A4 | - Closed in the default model.
MAR02656 | CoA + stearoylcarnitine ⇌ L-carnitine + stearoyl-CoA | mitochondria | 2.3.1.7 | CRAT or CPT2 | -
MAR02659 | (13Z)-octadecenoyl-CoA + L-carnitine ⇌ CoA + octadecenoylcarnitine(5) | mitochondria | 2.3.1.7 | CRAT or CPT2 | -
MAR02658 | L-carnitine [cytosol] + octadecenoylcarnitine(5) [mitochondria] → L-carnitine [mitochondria] + octadecenoylcarnitine(5) [cytosol] | several | - | SLC22A9 or SLC22A1 or SLC25A20 or SLC25A29 or SLC22A4 | - Closed in the default model.
MAR02667 | (9E)-octadecenoylcarnitine [cytosol] + L-carnitine [mitochondria] → (9E)-octadecenoylcarnitine [mitochondria] + L-carnitine [cytosol] | several | - | SLC22A9 or SLC22A1 or SLC25A20 or SLC25A29 or SLC22A4 | - Closed in the default model.
MAR02668 | (9E)-octadecenoyl-CoA + L-carnitine ⇌ (9E)-octadecenoylcarnitine + CoA | mitochondria | 2.3.1.7 | CRAT or CPT2 | -
MAR02624 | L-carnitine [cytosol] + pentadecanoylcarnitine [mitochondria] → L-carnitine [mitochondria] + pentadecanoylcarnitine [cytosol] | several | - | SLC22A9 or SLC22A1 or SLC25A20 or SLC25A29 or SLC22A4 | - Closed in the default model.
MAR02670 | L-carnitine [cytosol] + octadecenoylcarnitine(11) [mitochondria] ⇌ L-carnitine [mitochondria] + octadecenoylcarnitine(11) [cytosol] | several | - | SLC22A9 or SLC22A1 or SLC25A20 or SLC25A29 or SLC22A4 | -
MAR02671 | (7Z)-octadecenoyl-CoA + L-carnitine ⇌ CoA + octadecenoylcarnitine(11) | mitochondria | 2.3.1.7 | CRAT or CPT2 | -
MAR02673 | (6Z,9Z)-octadecadienoylcarnitine [cytosol] + L-carnitine [mitochondria] → (6Z,9Z)-octadecadienoylcarnitine [mitochondria] + L-carnitine [cytosol] | several | - | SLC22A9 or SLC22A1 or SLC25A20 or SLC25A29 or SLC22A4 | - Closed in the default model.
MAR02674 | (6Z,9Z)-octadecadienoyl-CoA + L-carnitine ⇌ (6Z,9Z)-octadecadienoylcarnitine + CoA | mitochondria | 2.3.1.7 | CRAT or CPT2 | -
MAR02629 | L-carnitine [cytosol] + L-palmitoylcarnitine [mitochondria] → L-carnitine [mitochondria] + L-palmitoylcarnitine [cytosol] | several | - | SLC22A9 or SLC22A1 or SLC25A20 or SLC25A29 or SLC22A4 | 14598172, 18406340, 6361812, 8132483, 1735445, 1988962, 2351134, 2355017, 7892212, 9399886 Closed in the default model.
MAR02680 | CoA + eicosanoylcarnitine ⇌ eicosanoyl-CoA + L-carnitine | mitochondria | 2.3.1.7 | CRAT or CPT2 | -
MAR02682 | eicosenoylcarnitine(7) [mitochondria] + L-carnitine [cytosol] ⇌ eicosenoylcarnitine(7) [cytosol] + L-carnitine [mitochondria] | several | - | SLC22A9 or SLC22A1 or SLC25A20 or SLC25A29 or SLC22A4 | -
MAR02683 | (13Z)-eicosenoyl-CoA + L-carnitine ⇌ CoA + eicosenoylcarnitine(7) | mitochondria | 2.3.1.7 | CRAT or CPT2 | -
MAR02686 | (11Z)-eicosenoyl-CoA + L-carnitine → CoA + eicosenoylcarnitine(9) | mitochondria | 2.3.1.7 | CRAT or CPT2 | - Closed in the default model.
MAR02685 | eicosenoylcarnitine(9) [mitochondria] + L-carnitine [cytosol] → eicosenoylcarnitine(9) [cytosol] + L-carnitine [mitochondria] | several | - | SLC22A9 or SLC22A1 or SLC25A20 or SLC25A29 or SLC22A4 | - Closed in the default model.
MAR02688 | eicosenoylcarnitine(11) [mitochondria] + L-carnitine [cytosol] ⇌ eicosenoylcarnitine(11) [cytosol] + L-carnitine [mitochondria] | several | - | SLC22A9 or SLC22A1 or SLC25A20 or SLC25A29 or SLC22A4 | -
MAR02689 | 9-eicosenoyl-CoA + L-carnitine ⇌ CoA + eicosenoylcarnitine(11) | mitochondria | 2.3.1.7 | CRAT or CPT2 | -
MAR02691 | (8Z,11Z)-eicosadienoylcarnitine [cytosol] + L-carnitine [mitochondria] ⇌ (8Z,11Z)-eicosadienoylcarnitine [mitochondria] + L-carnitine [cytosol] | several | - | SLC22A9 or SLC22A1 or SLC25A20 or SLC25A29 or SLC22A4 | -
MAR02692 | (8Z,11Z)-eicosadienoyl-CoA + L-carnitine ⇌ (8Z,11Z)-eicosadienoylcarnitine + CoA | mitochondria | 2.3.1.7 | CRAT or CPT2 | -
MAR02644 | heptadecanoylcarnitine [mitochondria] + L-carnitine [cytosol] → heptadecanoylcarnitine [cytosol] + L-carnitine [mitochondria] | several | - | SLC22A9 or SLC22A1 or SLC25A20 or SLC25A29 or SLC22A4 | - Closed in the default model.
MAR02695 | (5Z,8Z,11Z)-eicosatrienoylcarnitine [cytosol] + L-carnitine [mitochondria] ⇌ (5Z,8Z,11Z)-eicosatrienoylcarnitine [mitochondria] + L-carnitine [cytosol] | several | - | SLC22A9 or SLC22A1 or SLC25A20 or SLC25A29 or SLC22A4 | -
MAR02697 | (5Z,8Z,11Z)-eicosatrienoyl-CoA + L-carnitine ⇌ (5Z,8Z,11Z)-eicosatrienoylcarnitine + CoA | mitochondria | 2.3.1.7 | CRAT or CPT2 | -
MAR02655 | L-carnitine [cytosol] + stearoylcarnitine [mitochondria] → L-carnitine [mitochondria] + stearoylcarnitine [cytosol] | several | - | SLC22A9 or SLC22A1 or SLC25A20 or SLC25A29 or SLC22A4 | - Closed in the default model.
MAR02700 | heneicosanoylcarnitine [mitochondria] + L-carnitine [cytosol] ⇌ heneicosanoylcarnitine [cytosol] + L-carnitine [mitochondria] | several | - | SLC22A9 or SLC22A1 or SLC25A20 or SLC25A29 or SLC22A4 | -
MAR02701 | CoA + heneicosanoylcarnitine ⇌ heneicosanoyl-CoA + L-carnitine | mitochondria | 2.3.1.7 | CRAT or CPT2 | -
MAR02703 | docosanoylcarnitine [mitochondria] + L-carnitine [cytosol] ⇌ docosanoylcarnitine [cytosol] + L-carnitine [mitochondria] | several | - | SLC22A9 or SLC22A1 or SLC25A20 or SLC25A29 or SLC22A4 | -
MAR02704 | CoA + docosanoylcarnitine ⇌ docosanoyl-CoA + L-carnitine | mitochondria | 2.3.1.7 | CRAT or CPT2 | -
MAR02706 | docosenoylcarnitine [mitochondria] + L-carnitine [cytosol] ⇌ docosenoylcarnitine [cytosol] + L-carnitine [mitochondria] | several | - | SLC22A9 or SLC22A1 or SLC25A20 or SLC25A29 or SLC22A4 | -
MAR02707 | (13Z)-docosenoyl-CoA + L-carnitine ⇌ CoA + docosenoylcarnitine | mitochondria | 2.3.1.7 | CRAT or CPT2 | -
MAR02709 | docosenoylcarnitine(11) [mitochondria] + L-carnitine [cytosol] ⇌ docosenoylcarnitine(11) [cytosol] + L-carnitine [mitochondria] | several | - | SLC22A9 or SLC22A1 or SLC25A20 or SLC25A29 or SLC22A4 | -
MAR02710 | (11Z)-docosenoyl-CoA + L-carnitine ⇌ CoA + docosenoylcarnitine(11) | mitochondria | 2.3.1.7 | CRAT or CPT2 | -
MAR02715 | (6Z,9Z,12Z,15Z)-octadecatetraenoylcarnitine [cytosol] + L-carnitine [mitochondria] ⇌ (6Z,9Z,12Z,15Z)-octadecatetraenoylcarnitine [mitochondria] + L-carnitine [cytosol] | several | - | SLC22A9 or SLC22A1 or SLC25A20 or SLC25A29 or SLC22A4 | -
MAR02661 | L-carnitine [cytosol] + octadecenoylcarnitine(7) [mitochondria] → L-carnitine [mitochondria] + octadecenoylcarnitine(7) [cytosol] | several | - | SLC22A9 or SLC22A1 or SLC25A20 or SLC25A29 or SLC22A4 | - Closed in the default model.
MAR02716 | (6Z,9Z,12Z,15Z)-octadecatetraenoyl-CoA + L-carnitine → (6Z,9Z,12Z,15Z)-octadecatetraenoylcarnitine + CoA | mitochondria | 2.3.1.7 | CRAT or CPT2 | - Closed in the default model.
MAR02718 | (8Z,11Z,14Z,17Z)-eicosatetraenoylcarnitine [cytosol] + L-carnitine [mitochondria] → (8Z,11Z,14Z,17Z)-eicosatetraenoylcarnitine [mitochondria] + L-carnitine [cytosol] | several | - | SLC22A9 or SLC22A1 or SLC25A20 or SLC25A29 or SLC22A4 | - Closed in the default model.
MAR02719 | (8Z,11Z,14Z,17Z)-eicosatetraenoyl-CoA + L-carnitine ⇌ (8Z,11Z,14Z,17Z)-eicosatetraenoylcarnitine + CoA | mitochondria | 2.3.1.7 | CRAT or CPT2 | -
MAR02664 | L-carnitine [cytosol] + L-oleoylcarnitine [mitochondria] → L-carnitine [mitochondria] + L-oleoylcarnitine [cytosol] | several | - | SLC22A9 or SLC22A1 or SLC25A20 or SLC25A29 or SLC22A4 | 14598172, 18406340, 6361812, 8132483, 1735445, 1988962, 2351134, 2355017, 7892212 Closed in the default model.
MAR02722 | (5Z,8Z,11Z,14Z,17Z)-eicosapentaenoylcarnitine [cytosol] + L-carnitine [mitochondria] ⇌ (5Z,8Z,11Z,14Z,17Z)-eicosapentaenoylcarnitine [mitochondria] + L-carnitine [cytosol] | several | - | SLC22A9 or SLC22A1 or SLC25A20 or SLC25A29 or SLC22A4 | -
MAR02676 | L-carnitine [cytosol] + nonadecanoylcarnitine [mitochondria] → L-carnitine [mitochondria] + nonadecanoylcarnitine [cytosol] | several | - | SLC22A9 or SLC22A1 or SLC25A20 or SLC25A29 or SLC22A4 | - Closed in the default model.
MAR02724 | (5Z,8Z,11Z,14Z,17Z)-eicosapentaenoyl-CoA + L-carnitine → (5Z,8Z,11Z,14Z,17Z)-eicosapentaenoylcarnitine + CoA | mitochondria | 2.3.1.7 | CRAT or CPT2 | - Closed in the default model.
MAR02727 | (7Z,10Z,13Z,16Z,19Z)-docosapentaenoylcarnitine [cytosol] + L-carnitine [mitochondria] → (7Z,10Z,13Z,16Z,19Z)-docosapentaenoylcarnitine [mitochondria] + L-carnitine [cytosol] | several | - | SLC22A9 or SLC22A1 or SLC25A20 or SLC25A29 or SLC22A4 | - Closed in the default model.
MAR02729 | (7Z,10Z,13Z,16Z,19Z)-docosapentaenoyl-CoA + L-carnitine ⇌ (7Z,10Z,13Z,16Z,19Z)-docosapentaenoylcarnitine + CoA | mitochondria | 2.3.1.7 | CRAT or CPT2 | -
MAR02679 | eicosanoylcarnitine [mitochondria] + L-carnitine [cytosol] → eicosanoylcarnitine [cytosol] + L-carnitine [mitochondria] | several | - | SLC22A9 or SLC22A1 or SLC25A20 or SLC25A29 or SLC22A4 | - Closed in the default model.
MAR02732 | (4Z,7Z,10Z,13Z,16Z,19Z)-docosahexaenoyl-CoA + L-carnitine ⇌ CoA + docosahexaenoylcarnitine | mitochondria | 2.3.1.7 | CRAT or CPT2 | -
MAR02731 | docosahexaenoylcarnitine [mitochondria] + L-carnitine [cytosol] → docosahexaenoylcarnitine [cytosol] + L-carnitine [mitochondria] | several | - | SLC22A9 or SLC22A1 or SLC25A20 or SLC25A29 or SLC22A4 | - Closed in the default model.
MAR02734 | (11Z,14Z,17Z)-eicosatrienoylcarnitine [cytosol] + L-carnitine [mitochondria] ⇌ (11Z,14Z,17Z)-eicosatrienoylcarnitine [mitochondria] + L-carnitine [cytosol] | several | - | SLC22A9 or SLC22A1 or SLC25A20 or SLC25A29 or SLC22A4 | -
MAR02735 | (11Z,14Z,17Z)-eicosatrienoyl-CoA + L-carnitine ⇌ (11Z,14Z,17Z)-eicosatrienoylcarnitine + CoA | mitochondria | 2.3.1.7 | CRAT or CPT2 | -
MAR02712 | L-carnitine [cytosol] + octadecatrienoylcarnitine [mitochondria] → L-carnitine [mitochondria] + octadecatrienoylcarnitine [cytosol] | several | - | SLC22A9 or SLC22A1 or SLC25A20 or SLC25A29 or SLC22A4 | - Closed in the default model.
MAR02737 | 13,16,19-docosatrienoylcarnitine [cytosol] + L-carnitine [mitochondria] ⇌ 13,16,19-docosatrienoylcarnitine [mitochondria] + L-carnitine [cytosol] | several | - | SLC22A9 or SLC22A1 or SLC25A20 or SLC25A29 or SLC22A4 | -
MAR02738 | 13,16,19-docosatrienoyl-CoA + L-carnitine ⇌ 13,16,19-docosatrienoylcarnitine + CoA | mitochondria | 2.3.1.7 | CRAT or CPT2 | -
MAR02740 | 10,13,16,19-docosatetraenoylcarnitine [cytosol] + L-carnitine [mitochondria] ⇌ 10,13,16,19-docosatetraenoylcarnitine [mitochondria] + L-carnitine [cytosol] | several | - | SLC22A9 or SLC22A1 or SLC25A20 or SLC25A29 or SLC22A4 | -
MAR02741 | 10,13,16,19-docosatetraenoyl-CoA + L-carnitine ⇌ 10,13,16,19-docosatetraenoylcarnitine + CoA | mitochondria | 2.3.1.7 | CRAT or CPT2 | -
MAR02744 | L-carnitine [cytosol] + linoleic-carnitine [mitochondria] → L-carnitine [mitochondria] + linoleic-carnitine [cytosol] | several | - | SLC22A9 or SLC22A1 or SLC25A20 or SLC25A29 or SLC22A4 | - Closed in the default model.
MAR02750 | CoA + gamma-linolenoylcarnitine ⇌ gamma-linolenoyl-CoA + L-carnitine | mitochondria | 2.3.1.7 | CRAT or CPT2 | -
MAR02754 | CoA + eicosatrienoylcarnitine ⇌ dihomo-gamma-linolenoyl-CoA + L-carnitine | mitochondria | 2.3.1.7 | CRAT or CPT2 | -
MAR02757 | arachidonyl-carnitine [mitochondria] + L-carnitine [cytosol] ⇌ arachidonyl-carnitine [cytosol] + L-carnitine [mitochondria] | several | - | SLC22A9 or SLC22A1 or SLC25A20 or SLC25A29 or SLC22A4 | -
MAR02761 | (7Z,10Z,13Z,16Z)-docosatetraenoyl-CoA + L-carnitine ⇌ CoA + ocosatetraenoylcarnitine | mitochondria | 2.3.1.7 | CRAT or CPT2 | -
MAR02760 | L-carnitine [cytosol] + ocosatetraenoylcarnitine [mitochondria] → L-carnitine [mitochondria] + ocosatetraenoylcarnitine [cytosol] | several | - | SLC22A9 or SLC22A1 or SLC25A20 or SLC25A29 or SLC22A4 | - Closed in the default model.
MAR02764 | (4Z,7Z,10Z,13Z,16Z)-docosapentaenoylcarnitine [cytosol] + L-carnitine [mitochondria] → (4Z,7Z,10Z,13Z,16Z)-docosapentaenoylcarnitine [mitochondria] + L-carnitine [cytosol] | several | - | SLC22A9 or SLC22A1 or SLC25A20 or SLC25A29 or SLC22A4 | - Closed in the default model.
MAR02766 | (4Z,7Z,10Z,13Z,16Z)-docosapentaenoyl-CoA + L-carnitine ⇌ (4Z,7Z,10Z,13Z,16Z)-docosapentaenoylcarnitine + CoA | mitochondria | 2.3.1.7 | CRAT or CPT2 | -
MAR02748 | gamma-linolenoylcarnitine [mitochondria] + L-carnitine [cytosol] → gamma-linolenoylcarnitine [cytosol] + L-carnitine [mitochondria] | several | - | SLC22A9 or SLC22A1 or SLC25A20 or SLC25A29 or SLC22A4 | - Closed in the default model.
MAR02769 | eicosadienoylcarnitine [mitochondria] + L-carnitine [cytosol] ⇌ eicosadienoylcarnitine [cytosol] + L-carnitine [mitochondria] | several | - | SLC22A9 or SLC22A1 or SLC25A20 or SLC25A29 or SLC22A4 | -
MAR02770 | (11Z,14Z)-eicosadienoyl-CoA + L-carnitine ⇌ CoA + eicosadienoylcarnitine | mitochondria | 2.3.1.7 | CRAT or CPT2 | -
MAR02772 | (13Z,16Z)-docosadienoylcarnitine [cytosol] + L-carnitine [mitochondria] ⇌ (13Z,16Z)-docosadienoylcarnitine [mitochondria] + L-carnitine [cytosol] | several | - | SLC22A9 or SLC22A1 or SLC25A20 or SLC25A29 or SLC22A4 | -
MAR02773 | (13Z,16Z)-docosadienoyl-CoA + L-carnitine ⇌ (13Z,16Z)-docosadienoylcarnitine + CoA + H+ | mitochondria | 2.3.1.7 | CRAT or CPT2 | -
MAR02753 | eicosatrienoylcarnitine [mitochondria] + L-carnitine [cytosol] → eicosatrienoylcarnitine [cytosol] + L-carnitine [mitochondria] | several | - | SLC22A9 or SLC22A1 or SLC25A20 or SLC25A29 or SLC22A4 | - Closed in the default model.
MAR02775 | 10,13,16-docosatrienoylcarnitine [cytosol] + L-carnitine [mitochondria] ⇌ 10,13,16-docosatrienoylcarnitine [mitochondria] + L-carnitine [cytosol] | several | - | SLC22A9 or SLC22A1 or SLC25A20 or SLC25A29 or SLC22A4 | -
MAR02776 | 10,13,16-docosatrienoyl-CoA + L-carnitine ⇌ 10,13,16-docosatrienoylcarnitine + CoA | mitochondria | 2.3.1.7 | CRAT or CPT2 | -
MAR03519 | 4(R),8-dimethyl-nonanoyl-CoA + L-carnitine ⇌ 4,8-dimethylnonanoylcarnitine + CoA | mitochondria | - | - | -
MAR03520 | 4,8-dimethylnonanoylcarnitine [cytosol] + L-carnitine [mitochondria] → 4,8-dimethylnonanoylcarnitine [mitochondria] + L-carnitine [cytosol] | several | - | - | - Closed in the default model.
MAR08417 | 2(S),6-dimethyl-heptanoyl-CoA + L-carnitine → 2,6-dimethylheptanoyl-carnitine + CoA | mitochondria | - | - | - Closed in the default model.
MAR08418 | 2,6-dimethylheptanoyl-carnitine [cytosol] + L-carnitine [mitochondria] → 2,6-dimethylheptanoyl-carnitine [mitochondria] + L-carnitine [cytosol] | several | - | - | - Closed in the default model.
MAR02601 | CoA + malonyl-carnitin → L-carnitine + malonyl-CoA | mitochondria | 2.3.1.7 | CRAT or CPT2 | 1735445, 1988962, 2355017, 6361812, 7892212 Closed in the default model.
MAR02598 | CoA + O-propanoylcarnitine → L-carnitine + propanoyl-CoA | mitochondria | 2.3.1.7 | CRAT or CPT2 | 12133002, 4475632, 5810070 Closed in the default model.
MAR02607 | CoA + tridecanoylcarnitine → L-carnitine + tridecanoyl-CoA | mitochondria | 2.3.1.7 | CRAT or CPT2 | - Closed in the default model.
MAR02640 | CoA + palmitoleoyl-carnitine → L-carnitine + palmitoleoyl-CoA | mitochondria | 2.3.1.7 | CRAT or CPT2 | 1735445, 1988962, 2355017, 6361812, 7892212 Closed in the default model.
MAR02662 | CoA + octadecenoylcarnitine(7) → cis-vaccenoyl-CoA + L-carnitine | mitochondria | 2.3.1.7 | CRAT or CPT2 | - Closed in the default model.
MAR02665 | CoA + L-oleoylcarnitine → L-carnitine + oleoyl-CoA | mitochondria | 2.3.1.7 | CRAT or CPT2 | 1735445, 1988962, 2355017, 6361812, 7892212 Closed in the default model.
MAR02677 | CoA + nonadecanoylcarnitine → L-carnitine + nonadecanoyl-CoA | mitochondria | 2.3.1.7 | CRAT or CPT2 | - Closed in the default model.
MAR02713 | CoA + octadecatrienoylcarnitine → L-carnitine + linolenoyl-CoA | mitochondria | 2.3.1.7 | CRAT or CPT2 | - Closed in the default model.
MAR02745 | CoA + linoleic-carnitine → L-carnitine + linoleoyl-CoA | mitochondria | 2.3.1.7 | CRAT or CPT2 | -
MAR02758 | arachidonyl-carnitine + CoA → arachidonyl-CoA + L-carnitine | mitochondria | 2.3.1.7 | CRAT or CPT2 | - Closed in the default model.

Genes: SLC25A20, CRAT, CPT2, CROT, SLC25A29, SLC22A9, SLC22A1, SLC22A4